A KEGG organism pathway
Organism: Tsukamurella sp. PLM1 (Prokaryotes > Bacteria > Actinomycetota > Tsukamurella) (part 1 of 3)
Projected from a reference pathway through KEGG orthologs, so not all of it need apply to this organism.

Reaction sequence 1
1. Pyruvate <=> (S)-2-Acetolactate. (S)-2-Acetolactate + CO2 <=> 2 Pyruvate (R00226, EC 2.2.1.6). Catalysed by acetolactate synthase I/II/III large subunit: MTP03_33350, MTP03_33360; acetolactate synthase I/III small subunit: MTP03_33340.
2. (S)-2-Acetolactate <=> 3-Hydroxy-3-methyl-2-oxobutanoic acid (R05071, EC 1.1.1.86). Catalysed by ketol-acid reductoisomerase: ilvC (MTP03_33330).
3. 3-Hydroxy-3-methyl-2-oxobutanoic acid <=> (R)-2,3-Dihydroxy-3-methylbutanoate. (R)-2,3-Dihydroxy-3-methylbutanoate + NADP+ <=> 3-Hydroxy-3-methyl-2-oxobutanoic acid + NADPH + H+ (R04440, EC 1.1.1.86). Catalysed by ketol-acid reductoisomerase: ilvC.
  Alternative to steps 2-3: (S)-2-Acetolactate => (R)-2,3-Dihydroxy-3-methylbutanoate. (R)-2,3-Dihydroxy-3-methylbutanoate + NADP+ <=> (S)-2-Acetolactate + NADPH + H+ (R04439, EC 1.1.1.86). Catalysed by ketol-acid reductoisomerase: ilvC.
4. (R)-2,3-Dihydroxy-3-methylbutanoate <=> 3-Methyl-2-oxobutanoic acid. (R)-2,3-Dihydroxy-3-methylbutanoate <=> 3-Methyl-2-oxobutanoic acid + H2O (R04441, EC 4.2.1.9). Catalysed by dihydroxy-acid dehydratase: ilvD (MTP03_33380).
5. 3-Methyl-2-oxobutanoic acid <=> L-Valine. L-Valine + 2-Oxoglutarate <=> 3-Methyl-2-oxobutanoic acid + L-Glutamate (R01214, EC 2.6.1.42). Catalysed by branched-chain amino acid aminotransferase: MTP03_30660.
6. New starting compound: 2-Oxobutanoate <=> (S)-2-Aceto-2-hydroxybutanoate. Pyruvate + 2-Oxobutanoate <=> (S)-2-Aceto-2-hydroxybutanoate + CO2 (R08648, EC 2.2.1.6). Catalysed by acetolactate synthase I/II/III large subunit: MTP03_33350, MTP03_33360; acetolactate synthase I/III small subunit: MTP03_33340.
7. (S)-2-Aceto-2-hydroxybutanoate <=> (R)-3-Hydroxy-3-methyl-2-oxopentanoate (R05069, EC 1.1.1.86). Catalysed by ketol-acid reductoisomerase: ilvC.
8. (R)-3-Hydroxy-3-methyl-2-oxopentanoate <=> (R)-2,3-Dihydroxy-3-methylpentanoate. (R)-2,3-Dihydroxy-3-methylpentanoate + NADP+ <=> (R)-3-Hydroxy-3-methyl-2-oxopentanoate + NADPH + H+ (R05068, EC 1.1.1.86). Catalysed by ketol-acid reductoisomerase: ilvC.
9. (R)-2,3-Dihydroxy-3-methylpentanoate <=> (S)-3-Methyl-2-oxopentanoic acid. (R)-2,3-Dihydroxy-3-methylpentanoate <=> (S)-3-Methyl-2-oxopentanoic acid + H2O (R05070, EC 4.2.1.9). Catalysed by dihydroxy-acid dehydratase: ilvD.
10. (S)-3-Methyl-2-oxopentanoic acid <=> L-Isoleucine. L-Isoleucine + 2-Oxoglutarate <=> (S)-3-Methyl-2-oxopentanoic acid + L-Glutamate (R02199, EC 2.6.1.42). Catalysed by branched-chain amino acid aminotransferase: MTP03_30660.

Reaction sequence 2
1. L-Glutamyl-tRNA(Glu) <=> (S)-4-Amino-5-oxopentanoate. L-Glutamyl-tRNA(Glu) + NADPH + H+ <=> (S)-4-Amino-5-oxopentanoate + tRNA(Glu) + NADP+ (R04109, EC 1.2.1.70). Catalysed by glutamyl-tRNA reductase: hemA (MTP03_05590).
2. (S)-4-Amino-5-oxopentanoate <=> 5-Aminolevulinate. 5-Aminolevulinate <=> (S)-4-Amino-5-oxopentanoate (R02272, EC 5.4.3.8). Catalysed by glutamate-1-semialdehyde 2,1-aminomutase: hemL (MTP03_05810).
3. 5-Aminolevulinate <=> Porphobilinogen. 2 5-Aminolevulinate <=> Porphobilinogen + 2 H2O (R00036, EC 4.2.1.24). Catalysed by porphobilinogen synthase: hemB (MTP03_05620).
4. Porphobilinogen <=> Hydroxymethylbilane. 4 Porphobilinogen + H2O <=> Hydroxymethylbilane + 4 Ammonia (R00084, EC 2.5.1.61). Catalysed by hydroxymethylbilane synthase: hemC (MTP03_05600).
5. Hydroxymethylbilane <=> Uroporphyrinogen III. Hydroxymethylbilane <=> Uroporphyrinogen III + H2O (R03165, EC 4.2.1.75). Catalysed by uroporphyrinogen-III synthase: MTP03_15550; uroporphyrinogen III methyltransferase / synthase: hemD (MTP03_05610).
6. Uroporphyrinogen III <=> Precorrin 2. 2 S-Adenosyl-L-methionine + Uroporphyrinogen III <=> 2 S-Adenosyl-L-homocysteine + Precorrin 2 (R03194, EC 2.1.1.107). Catalysed by uroporphyrin-III C-methyltransferase / precorrin-2 dehydrogenase / sirohydrochlorin ferrochelatase: cysG (MTP03_18740); uroporphyrinogen III methyltransferase / synthase: hemD.
7. Precorrin 2 <=> Sirohydrochlorin. Precorrin 2 + NAD+ <=> Sirohydrochlorin + NADH + H+ (R03947, EC 1.3.1.76). Catalysed by uroporphyrin-III C-methyltransferase / precorrin-2 dehydrogenase / sirohydrochlorin ferrochelatase: cysG.
8. Sirohydrochlorin <=> Siroheme. Siroheme + 2 H+ <=> Fe2+ + Sirohydrochlorin (R02864, EC 4.99.1.4). Catalysed by uroporphyrin-III C-methyltransferase / precorrin-2 dehydrogenase / sirohydrochlorin ferrochelatase: cysG.

Reaction sequence 3
1. L-Aspartate <=> 4-Phospho-L-aspartate. ATP + L-Aspartate <=> ADP + 4-Phospho-L-aspartate (R00480, EC 2.7.2.4). Catalysed by aspartate kinase: MTP03_44850.
2. 4-Phospho-L-aspartate <=> L-Aspartate 4-semialdehyde. L-Aspartate 4-semialdehyde + Orthophosphate + NADP+ <=> 4-Phospho-L-aspartate + NADPH + H+ (R02291, EC 1.2.1.11). Catalysed by aspartate-semialdehyde dehydrogenase: MTP03_44840.
3. L-Aspartate 4-semialdehyde <=> L-Homoserine. L-Homoserine + NAD+ <=> L-Aspartate 4-semialdehyde + NADH + H+ (R01773, EC 1.1.1.3). Catalysed by homoserine dehydrogenase: MTP03_12840. Alternatively: L-Homoserine + NADP+ <=> L-Aspartate 4-semialdehyde + NADPH + H+ (R01775, EC 1.1.1.3). Catalysed by homoserine dehydrogenase: MTP03_12840.
4. L-Homoserine <=> O-Phospho-L-homoserine. ATP + L-Homoserine <=> ADP + O-Phospho-L-homoserine (R01771, EC 2.7.1.39). Catalysed by homoserine kinase: thrB (MTP03_12860).
5. O-Phospho-L-homoserine <=> L-Threonine. O-Phospho-L-homoserine + H2O <=> L-Threonine + Orthophosphate (R01466, EC 4.2.3.1). Catalysed by threonine synthase: thrC (MTP03_12850).

Reaction sequence 4
1. L-Valine <=> 3-Methyl-2-oxobutanoic acid. Reaction R01214 (MTP03_30660), as in step 5 of reaction sequence 1.
2. 3-Methyl-2-oxobutanoic acid <=> 2-Dehydropantoate. 5,10-Methylenetetrahydrofolate + 3-Methyl-2-oxobutanoic acid + H2O <=> Tetrahydrofolate + 2-Dehydropantoate (R01226, EC 2.1.2.11). Catalysed by 3-methyl-2-oxobutanoate hydroxymethyltransferase: panB (MTP03_31030).
3. 2-Dehydropantoate <=> (R)-Pantoate. (R)-Pantoate + NADP+ <=> 2-Dehydropantoate + NADPH + H+ (R02472, EC 1.1.1.169). Catalysed by 2-dehydropantoate 2-reductase: MTP03_44000.
4. New starting compound: L-Aspartate <=> beta-Alanine. L-Aspartate <=> beta-Alanine + CO2 (R00489, EC 4.1.1.11). Catalysed by aspartate 1-decarboxylase: panD (MTP03_04740).
5. (R)-Pantoate + beta-Alanine <=> Pantothenate. ATP + (R)-Pantoate + beta-Alanine <=> AMP + Diphosphate + Pantothenate (R02473, EC 6.3.2.1). Catalysed by pantoate--beta-alanine ligase: panC (MTP03_04730).

Reaction sequence 5
1. 3-Methyl-2-oxobutanoic acid + Acetyl-CoA <=> alpha-Isopropylmalate. alpha-Isopropylmalate + CoA <=> Acetyl-CoA + 3-Methyl-2-oxobutanoic acid + H2O (R01213, EC 2.3.3.13). Catalysed by 2-isopropylmalate synthase: leuA (MTP03_44900).
2. alpha-Isopropylmalate <=> (2R,3S)-3-Isopropylmalate. alpha-Isopropylmalate <=> 2-Isopropylmaleate + H2O (R03968, EC 4.2.1.33). Catalysed by 3-isopropylmalate/(R)-2-methylmalate dehydratase large subunit: leuC (MTP03_32800); 3-isopropylmalate/(R)-2-methylmalate dehydratase small subunit: leuD (MTP03_32790). Then: (2R,3S)-3-Isopropylmalate <=> 2-Isopropylmaleate + H2O (R04001, EC 4.2.1.33). Catalysed by 3-isopropylmalate/(R)-2-methylmalate dehydratase large subunit: leuC; 3-isopropylmalate/(R)-2-methylmalate dehydratase small subunit: leuD.
3. (2R,3S)-3-Isopropylmalate => 4-Methyl-2-oxopentanoate. (2R,3S)-3-Isopropylmalate + NAD+ <=> (2S)-2-Isopropyl-3-oxosuccinate + NADH + H+ (R04426, EC 1.1.1.85). Catalysed by 3-isopropylmalate dehydrogenase: leuB (MTP03_33240). Then: 4-Methyl-2-oxopentanoate + CO2 <=> (2S)-2-Isopropyl-3-oxosuccinate (R01652). Non-enzymatic.

Reaction sequence 6 (genes listed for only part of it)
1. GTP <=> 2,5-Diamino-6-(5-phospho-D-ribosylamino)pyrimidin-4(3H)-one. GTP + 4 H2O <=> Formate + 2,5-Diamino-6-(5-phospho-D-ribosylamino)pyrimidin-4(3H)-one + 2 Orthophosphate (R00425, EC 3.5.4.25). Catalysed by 3,4-dihydroxy 2-butanone 4-phosphate synthase / GTP cyclohydrolase II: MTP03_29040.
2. 2,5-Diamino-6-(5-phospho-D-ribosylamino)pyrimidin-4(3H)-one <=> 5-Amino-6-(5'-phosphoribosylamino)uracil. 2,5-Diamino-6-(5-phospho-D-ribosylamino)pyrimidin-4(3H)-one + H2O <=> 5-Amino-6-(5'-phosphoribosylamino)uracil + Ammonia (R03459, EC 3.5.4.26). Catalysed by diaminohydroxyphosphoribosylaminopyrimidine deaminase / 5-amino-6-(5-phosphoribosylamino)uracil reductase: MTP03_29070.
3. 5-Amino-6-(5'-phosphoribosylamino)uracil <=> 5-Amino-6-(5'-phospho-D-ribitylamino)uracil. 5-Amino-6-(5'-phospho-D-ribitylamino)uracil + NADP+ <=> 5-Amino-6-(5'-phosphoribosylamino)uracil + NADPH + H+ (R03458, EC 1.1.1.193). Catalysed by diaminohydroxyphosphoribosylaminopyrimidine deaminase / 5-amino-6-(5-phosphoribosylamino)uracil reductase: MTP03_29070.
4. 5-Amino-6-(5'-phospho-D-ribitylamino)uracil <=> 5-Amino-6-(1-D-ribitylamino)uracil. Reaction R07280. No gene is listed for this step.
5. New starting compound: D-Ribulose 5-phosphate <=> L-3,4-Dihydroxybutan-2-one 4-phosphate. D-Ribulose 5-phosphate <=> L-3,4-Dihydroxybutan-2-one 4-phosphate + Formate (R07281, EC 4.1.99.12). Catalysed by 3,4-dihydroxy 2-butanone 4-phosphate synthase / GTP cyclohydrolase II: MTP03_29040.
6. 5-Amino-6-(1-D-ribitylamino)uracil + L-3,4-Dihydroxybutan-2-one 4-phosphate <=> 6,7-Dimethyl-8-(D-ribityl)lumazine. 5-Amino-6-(1-D-ribitylamino)uracil + L-3,4-Dihydroxybutan-2-one 4-phosphate <=> 6,7-Dimethyl-8-(D-ribityl)lumazine + 2 H2O + Orthophosphate (R04457, EC 2.5.1.78). Catalysed by 6,7-dimethyl-8-ribityllumazine synthase: ribH (MTP03_29030).
7. 6,7-Dimethyl-8-(D-ribityl)lumazine <=> Riboflavin. 2 6,7-Dimethyl-8-(D-ribityl)lumazine <=> Riboflavin + 5-Amino-6-(1-D-ribitylamino)uracil (R00066, EC 2.5.1.9). Catalysed by riboflavin synthase: MTP03_29060.
8. Riboflavin <=> FMN. ATP + Riboflavin <=> ADP + FMN (R00549, EC 2.7.1.26). Catalysed by riboflavin kinase / FMN adenylyltransferase: MTP03_19090.
9. FMN <=> FAD. ATP + FMN <=> Diphosphate + FAD (R00161, EC 2.7.7.2). Catalysed by riboflavin kinase / FMN adenylyltransferase: MTP03_19090.

Reaction sequence 7 (genes listed for only part of it)
1. L-Glutamate <=> L-Glutamyl-tRNA(Glu). tRNA(Glu) + L-Glutamate + ATP <=> L-Glutamyl-tRNA(Glu) + Diphosphate + AMP (R05578, EC 6.1.1.17). Catalysed by glutamyl-tRNA synthetase: gltX_1 (MTP03_32920), gltX_2 (MTP03_45470).
2. L-Glutamyl-tRNA(Glu) <=> (S)-4-Amino-5-oxopentanoate. Reaction R04109 (hemA), as in step 1 of reaction sequence 2.
3. (S)-4-Amino-5-oxopentanoate <=> 5-Aminolevulinate. Reaction R02272 (hemL), as in step 2 of reaction sequence 2.
4. 5-Aminolevulinate <=> Porphobilinogen. Reaction R00036 (hemB), as in step 3 of reaction sequence 2.
5. Porphobilinogen <=> Hydroxymethylbilane. Reaction R00084 (hemC), as in step 4 of reaction sequence 2.
6. Hydroxymethylbilane <=> Uroporphyrinogen III. Reaction R03165 (MTP03_15550, hemD), as in step 5 of reaction sequence 2.
7. Uroporphyrinogen III <=> Coproporphyrinogen III. Reaction R03197. No gene is listed for this step.
8. Coproporphyrinogen III <=> Protoporphyrinogen IX. Reaction R03220 or R06895. No gene is listed for this step.
9. Protoporphyrinogen IX <=> Protoporphyrin. Protoporphyrinogen IX + 3 Oxygen <=> Protoporphyrin + 3 Hydrogen peroxide (R03222, EC 1.3.3.4). Catalysed by protoporphyrinogen/coproporphyrinogen III oxidase: hemY (MTP03_20900).
10. Protoporphyrin <=> Heme. Protoporphyrin + Fe2+ <=> Heme + 2 H+ (R00310, EC 4.98.1.1). Catalysed by protoporphyrin/coproporphyrin ferrochelatase: hemH (MTP03_23400).

Reaction sequence 8 (genes listed for only part of it)
1. L-Aspartate <=> 4-Phospho-L-aspartate. Reaction R00480 (MTP03_44850), as in step 1 of reaction sequence 3.
2. 4-Phospho-L-aspartate <=> L-Aspartate 4-semialdehyde. Reaction R02291 (MTP03_44840), as in step 2 of reaction sequence 3.
3. L-Aspartate 4-semialdehyde <=> (2S,4S)-4-Hydroxy-2,3,4,5-tetrahydrodipicolinate. L-Aspartate 4-semialdehyde + Pyruvate <=> (2S,4S)-4-Hydroxy-2,3,4,5-tetrahydrodipicolinate + H2O (R10147, EC 4.3.3.7). Catalysed by 4-hydroxy-tetrahydrodipicolinate synthase: dapA_1 (MTP03_19450), dapA_2 (MTP03_24170).
4. (2S,4S)-4-Hydroxy-2,3,4,5-tetrahydrodipicolinate <=> 2,3,4,5-Tetrahydrodipicolinate. 2,3,4,5-Tetrahydrodipicolinate + NAD+ + H2O <=> (2S,4S)-4-Hydroxy-2,3,4,5-tetrahydrodipicolinate + NADH + H+ (R04198, EC 1.17.1.8). Catalysed by 4-hydroxy-tetrahydrodipicolinate reductase: dapB (MTP03_19360). Alternatively: 2,3,4,5-Tetrahydrodipicolinate + NADP+ + H2O <=> (2S,4S)-4-Hydroxy-2,3,4,5-tetrahydrodipicolinate + NADPH + H+ (R04199, EC 1.17.1.8). Catalysed by 4-hydroxy-tetrahydrodipicolinate reductase: dapB.
5. 2,3,4,5-Tetrahydrodipicolinate <=> LL-2,6-Diaminoheptanedioate. Reaction R07613. No gene is listed for this step.
6. LL-2,6-Diaminoheptanedioate <=> meso-2,6-Diaminoheptanedioate (R02735, EC 5.1.1.7). Catalysed by diaminopimelate epimerase: dapF (MTP03_19900).
7. meso-2,6-Diaminoheptanedioate <=> L-Lysine. meso-2,6-Diaminoheptanedioate <=> L-Lysine + CO2 (R00451, EC 4.1.1.20). Catalysed by diaminopimelate decarboxylase: lysA (MTP03_12830).

Reaction sequence 9 (genes listed for only part of it)
1. 5-Phospho-alpha-D-ribose 1-diphosphate <=> 1-(5-Phospho-D-ribosyl)-ATP. 1-(5-Phospho-D-ribosyl)-ATP + Diphosphate <=> ATP + 5-Phospho-alpha-D-ribose 1-diphosphate (R01071, EC 2.4.2.17). Catalysed by ATP phosphoribosyltransferase: hisG (MTP03_24380).
2. 1-(5-Phospho-D-ribosyl)-ATP <=> Phosphoribosyl-AMP. 1-(5-Phospho-D-ribosyl)-ATP + H2O <=> Phosphoribosyl-AMP + Diphosphate (R04035, EC 3.6.1.31). Catalysed by phosphoribosyl-ATP pyrophosphohydrolase: hisE (MTP03_24370).
3. Phosphoribosyl-AMP <=> 5-(5-Phospho-D-ribosylaminoformimino)-1-(5-phosphoribosyl)-imidazole-4-carboxamide. Phosphoribosyl-AMP + H2O <=> 5-(5-Phospho-D-ribosylaminoformimino)-1-(5-phosphoribosyl)-imidazole-4-carboxamide (R04037, EC 3.5.4.19). Catalysed by phosphoribosyl-AMP cyclohydrolase: hisI (MTP03_22770).
4. 5-(5-Phospho-D-ribosylaminoformimino)-1-(5-phosphoribosyl)-imidazole-4-carboxamide <=> N-(5'-Phospho-D-1'-ribulosylformimino)-5-amino-1-(5''-phospho-D-ribosyl)-4-imidazolecarboxamide (R04640, EC 5.3.1.16). Catalysed by phosphoribosyl isomerase A: priA (MTP03_22730).
5. N-(5'-Phospho-D-1'-ribulosylformimino)-5-amino-1-(5''-phospho-D-ribosyl)-4-imidazolecarboxamide <=> D-erythro-1-(Imidazol-4-yl)glycerol 3-phosphate. N-(5'-Phospho-D-1'-ribulosylformimino)-5-amino-1-(5''-phospho-D-ribosyl)-4-imidazolecarboxamide + L-Glutamine <=> D-erythro-1-(Imidazol-4-yl)glycerol 3-phosphate + 1-(5'-Phosphoribosyl)-5-amino-4-imidazolecarboxamide + L-Glutamate (R04558, EC 4.3.2.10). Catalysed by imidazole glycerol-phosphate synthase subunit HisF: MTP03_22750; imidazole glycerol-phosphate synthase subunit HisH: hisH (MTP03_22710).
6. D-erythro-1-(Imidazol-4-yl)glycerol 3-phosphate <=> 3-(Imidazol-4-yl)-2-oxopropyl phosphate. Reaction R03457. No gene is listed for this step.
7. 3-(Imidazol-4-yl)-2-oxopropyl phosphate <=> L-Histidinol phosphate. L-Histidinol phosphate + 2-Oxoglutarate <=> 3-(Imidazol-4-yl)-2-oxopropyl phosphate + L-Glutamate (R03243, EC 2.6.1.9). Catalysed by histidinol-phosphate aminotransferase: MTP03_22530, MTP03_22540, pat (MTP03_45780).
8. L-Histidinol phosphate <=> L-Histidinol. L-Histidinol phosphate + H2O <=> L-Histidinol + Orthophosphate (R03013, EC 3.1.3.15). Catalysed by histidinol-phosphatase: hisN (MTP03_35250).
9. L-Histidinol <=> L-Histidinal. Reaction R03012. No gene is listed for this step.
10. L-Histidinal <=> L-Histidine. Reaction R01163. No gene is listed for this step.

Reaction sequence 10 (genes listed for only part of it)
1. Chorismate <=> Isochorismate. Reaction R01717. No gene is listed for this step.
2. Isochorismate <=> 2-Succinyl-5-enolpyruvyl-6-hydroxy-3-cyclohexene-1-carboxylate. Isochorismate + 2-Oxoglutarate <=> 2-Succinyl-5-enolpyruvyl-6-hydroxy-3-cyclohexene-1-carboxylate + CO2 (R08165, EC 2.2.1.9). Catalysed by 2-succinyl-5-enolpyruvyl-6-hydroxy-3-cyclohexene-1-carboxylate synthase: menD (MTP03_06190).
3. 2-Succinyl-5-enolpyruvyl-6-hydroxy-3-cyclohexene-1-carboxylate <=> (1R,6R)-6-Hydroxy-2-succinylcyclohexa-2,4-diene-1-carboxylate. Reaction R08166. No gene is listed for this step.
4. (1R,6R)-6-Hydroxy-2-succinylcyclohexa-2,4-diene-1-carboxylate <=> 2-Succinylbenzoate. 2-Succinylbenzoate + H2O <=> (1R,6R)-6-Hydroxy-2-succinylcyclohexa-2,4-diene-1-carboxylate (R04031, EC 4.2.1.113). Catalysed by o-succinylbenzoate synthase: menC (MTP03_06040).
5. 2-Succinylbenzoate <=> 2-Succinylbenzoyl-CoA. ATP + 2-Succinylbenzoate + CoA <=> AMP + Diphosphate + 2-Succinylbenzoyl-CoA (R04030, EC 6.2.1.26). Catalysed by o-succinylbenzoate---CoA ligase: MTP03_05930.
6. 2-Succinylbenzoyl-CoA <=> 1,4-Dihydroxy-2-naphthoyl-CoA. 2-Succinylbenzoyl-CoA <=> 1,4-Dihydroxy-2-naphthoyl-CoA + H2O (R07263, EC 4.1.3.36). Catalysed by naphthoate synthase: menB_1 (MTP03_06030), menB_2 (MTP03_14780).
7. 1,4-Dihydroxy-2-naphthoyl-CoA <=> 1,4-Dihydroxy-2-naphthoate. 1,4-Dihydroxy-2-naphthoyl-CoA + H2O <=> 1,4-Dihydroxy-2-naphthoate + CoA (R07262, EC 3.1.2.28). Catalysed by 1,4-dihydroxy-2-naphthoyl-CoA hydrolase: MTP03_25820.
8. 1,4-Dihydroxy-2-naphthoate + all-trans-Polyprenyl diphosphate <=> Demethylmenaquinol. all-trans-Polyprenyl diphosphate + 1,4-Dihydroxy-2-naphthoate <=> Demethylmenaquinol + Diphosphate + CO2 (R10757, EC 2.5.1.74). Catalysed by 1,4-dihydroxy-2-naphthoate polyprenyltransferase: menA (MTP03_05900).
9. Demethylmenaquinol <=> Menaquinol. Demethylmenaquinol + S-Adenosyl-L-methionine <=> Menaquinol + S-Adenosyl-L-homocysteine (R09736, EC 2.1.1.163). Catalysed by demethylmenaquinone methyltransferase / 2-methoxy-6-polyprenyl-1,4-benzoquinol methylase: MTP03_06230.

Reaction sequence 11 (genes listed for only part of it)
1. Phosphoenolpyruvate + D-Erythrose 4-phosphate <=> 2-Dehydro-3-deoxy-D-arabino-heptonate 7-phosphate. Phosphoenolpyruvate + D-Erythrose 4-phosphate + H2O <=> 2-Dehydro-3-deoxy-D-arabino-heptonate 7-phosphate + Orthophosphate (R01826, EC 2.5.1.54). Catalysed by 3-deoxy-7-phosphoheptulonate synthase: MTP03_10740, MTP03_30180.
2. 2-Dehydro-3-deoxy-D-arabino-heptonate 7-phosphate <=> 3-Dehydroquinate. 2-Dehydro-3-deoxy-D-arabino-heptonate 7-phosphate <=> 3-Dehydroquinate + Orthophosphate (R03083, EC 4.2.3.4). Catalysed by 3-dehydroquinate synthase: aroB (MTP03_29480).
3. 3-Dehydroquinate <=> 3-Dehydroshikimate. 3-Dehydroquinate <=> 3-Dehydroshikimate + H2O (R03084, EC 4.2.1.10). Catalysed by 3-dehydroquinate dehydratase II: aroQ (MTP03_46440).
4. 3-Dehydroshikimate <=> Shikimate. Reaction R02413. No gene is listed for this step.
5. Shikimate <=> Shikimate 3-phosphate. ATP + Shikimate <=> ADP + Shikimate 3-phosphate (R02412, EC 2.7.1.71). Catalysed by shikimate kinase: aroK (MTP03_29490).
6. Shikimate 3-phosphate <=> 5-O-(1-Carboxyvinyl)-3-phosphoshikimate. Phosphoenolpyruvate + Shikimate 3-phosphate <=> Orthophosphate + 5-O-(1-Carboxyvinyl)-3-phosphoshikimate (R03460, EC 2.5.1.19). Catalysed by 3-phosphoshikimate 1-carboxyvinyltransferase: aroA (MTP03_36030).
7. 5-O-(1-Carboxyvinyl)-3-phosphoshikimate <=> Chorismate. 5-O-(1-Carboxyvinyl)-3-phosphoshikimate <=> Chorismate + Orthophosphate (R01714, EC 4.2.3.5). Catalysed by chorismate synthase: MTP03_29510.

Reaction sequence 12
1. Chorismate <=> Anthranilate. Chorismate + Ammonia <=> Anthranilate + Pyruvate + H2O (R00985, EC 4.1.3.27). Catalysed by anthranilate synthase component I: MTP03_22790. Alternatively: Chorismate + L-Glutamine <=> Anthranilate + Pyruvate + L-Glutamate (R00986, EC 4.1.3.27). Catalysed by anthranilate synthase component I: MTP03_22790.
2. Anthranilate <=> N-(5-Phospho-D-ribosyl)anthranilate. N-(5-Phospho-D-ribosyl)anthranilate + Diphosphate <=> Anthranilate + 5-Phospho-alpha-D-ribose 1-diphosphate (R01073, EC 2.4.2.18). Catalysed by anthranilate phosphoribosyltransferase: trpD (MTP03_30380).
3. N-(5-Phospho-D-ribosyl)anthranilate <=> 1-(2-Carboxyphenylamino)-1-deoxy-D-ribulose 5-phosphate (R03509, EC 5.3.1.24). Catalysed by phosphoribosylanthranilate isomerase: MTP03_44660; phosphoribosyl isomerase A: priA.
4. 1-(2-Carboxyphenylamino)-1-deoxy-D-ribulose 5-phosphate <=> Indoleglycerol phosphate. 1-(2-Carboxyphenylamino)-1-deoxy-D-ribulose 5-phosphate <=> Indoleglycerol phosphate + CO2 + H2O (R03508, EC 4.1.1.48). Catalysed by indole-3-glycerol phosphate synthase: trpC (MTP03_22810).
5. Indoleglycerol phosphate <=> L-Tryptophan. L-Serine + Indoleglycerol phosphate <=> L-Tryptophan + D-Glyceraldehyde 3-phosphate + H2O (R02722, EC 4.2.1.20). Catalysed by tryptophan synthase alpha chain: trpA (MTP03_22890); tryptophan synthase beta chain: trpB (MTP03_22870); tryptophan synthase beta chain: MTP03_23860.

Reaction sequence 13 (genes listed for only part of it)
1. D-Glyceraldehyde 3-phosphate + Pyruvate <=> 1-Deoxy-D-xylulose 5-phosphate. Pyruvate + D-Glyceraldehyde 3-phosphate <=> 1-Deoxy-D-xylulose 5-phosphate + CO2 (R05636, EC 2.2.1.7). Catalysed by 1-deoxy-D-xylulose-5-phosphate synthase: MTP03_20860.
2. 1-Deoxy-D-xylulose 5-phosphate <=> 2-C-Methyl-D-erythritol 4-phosphate. 2-C-Methyl-D-erythritol 4-phosphate + NADP+ <=> 1-Deoxy-D-xylulose 5-phosphate + NADPH + H+ (R05688, EC 1.1.1.267). Catalysed by 1-deoxy-D-xylulose-5-phosphate reductoisomerase: dxr (MTP03_18390).
3. 2-C-Methyl-D-erythritol 4-phosphate <=> 4-(Cytidine 5'-diphospho)-2-C-methyl-D-erythritol. 2-C-Methyl-D-erythritol 4-phosphate + CTP <=> 4-(Cytidine 5'-diphospho)-2-C-methyl-D-erythritol + Diphosphate (R05633, EC 2.7.7.60). Catalysed by 2-C-methyl-D-erythritol 4-phosphate cytidylyltransferase: ispD (MTP03_05050).
4. 4-(Cytidine 5'-diphospho)-2-C-methyl-D-erythritol <=> 2-Phospho-4-(cytidine 5'-diphospho)-2-C-methyl-D-erythritol. 4-(Cytidine 5'-diphospho)-2-C-methyl-D-erythritol + ATP <=> 2-Phospho-4-(cytidine 5'-diphospho)-2-C-methyl-D-erythritol + ADP (R05634, EC 2.7.1.148). Catalysed by 4-diphosphocytidyl-2-C-methyl-D-erythritol kinase: MTP03_09560.
5. 2-Phospho-4-(cytidine 5'-diphospho)-2-C-methyl-D-erythritol <=> 2-C-Methyl-D-erythritol 2,4-cyclodiphosphate. 2-Phospho-4-(cytidine 5'-diphospho)-2-C-methyl-D-erythritol <=> 2-C-Methyl-D-erythritol 2,4-cyclodiphosphate + CMP (R05637, EC 4.6.1.12). Catalysed by 2-C-methyl-D-erythritol 2,4-cyclodiphosphate synthase: ispF (MTP03_05060).
6. 2-C-Methyl-D-erythritol 2,4-cyclodiphosphate <=> 1-Hydroxy-2-methyl-2-butenyl 4-diphosphate. Reaction R08689 or R10859. No gene is listed for this step.
7. 1-Hydroxy-2-methyl-2-butenyl 4-diphosphate <=> Isopentenyl diphosphate. 1-Hydroxy-2-methyl-2-butenyl 4-diphosphate + 2 Reduced ferredoxin + 2 H+ <=> Isopentenyl diphosphate + 2 Oxidized ferredoxin + H2O (R05884, EC 1.17.7.4). Catalysed by 4-hydroxy-3-methylbut-2-en-1-yl diphosphate reductase: ispH (MTP03_11010).
8. Isopentenyl diphosphate <=> Dimethylallyl diphosphate. Reaction R01123. No gene is listed for this step.

Reaction sequence 14 (genes listed for only part of it)
1. Acetyl-CoA + Oxaloacetate <=> Citrate. Citrate + CoA <=> Acetyl-CoA + H2O + Oxaloacetate (R00351, EC 2.3.3.1). Catalysed by citrate synthase: citA (MTP03_07940), MTP03_08010, MTP03_19040, MTP03_19050, MTP03_37810.
2. Citrate <=> cis-Aconitate. Citrate <=> cis-Aconitate + H2O (R01325, EC 4.2.1.3). Catalysed by aconitate hydratase: MTP03_23290.
3. cis-Aconitate <=> Isocitrate. Isocitrate <=> cis-Aconitate + H2O (R01900, EC 4.2.1.3). Catalysed by aconitate hydratase: MTP03_23290.
4. Isocitrate <=> Glyoxylate. Isocitrate <=> Succinate + Glyoxylate (R00479, EC 4.1.3.1). Catalysed by isocitrate/methylisocitrate lyase: MTP03_41280.
5. Acetyl-CoA + Glyoxylate <=> (S)-Malate. (S)-Malate + CoA <=> Acetyl-CoA + H2O + Glyoxylate (R00472, EC 2.3.3.9). Catalysed by malate synthase: glcB (MTP03_26030).
6. (S)-Malate <=> Oxaloacetate. Reaction R00342. No gene is listed for this step.

Reaction sequence 15 (genes listed for only part of it)
1. D-Glucose 1-phosphate <=> ADP-glucose. ATP + D-Glucose 1-phosphate <=> Diphosphate + ADP-glucose (R00948, EC 2.7.7.27). Catalysed by glucose-1-phosphate adenylyltransferase: glgC (MTP03_12250).
2. ADP-glucose <=> Amylose. Reaction R02421. No gene is listed for this step.
3. Amylose <=> Starch (R02110, EC 2.4.1.18). Catalysed by 1,4-alpha-glucan branching enzyme: glgB (MTP03_13490).
4. Starch <=> Maltodextrin. Starch + n H2O <=> (n+1) Maltodextrin (R11261, EC 3.2.1.68). Catalysed by isoamylase: MTP03_34390.
5. Maltodextrin <=> 1-alpha-D-[(1->4)-alpha-D-Glucosyl](n-1)-alpha-D-glucopyranoside (R01824, EC 5.4.99.15). Catalysed by (1->4)-alpha-D-glucan 1-alpha-D-glucosylmutase: MTP03_22240.
6. 1-alpha-D-[(1->4)-alpha-D-Glucosyl](n-1)-alpha-D-glucopyranoside <=> alpha,alpha-Trehalose. 1-alpha-D-[(1->4)-alpha-D-Glucosyl](n-1)-alpha-D-glucopyranoside + H2O <=> alpha,alpha-Trehalose + Maltodextrin (R11256, EC 3.2.1.141). Catalysed by maltooligosyltrehalose trehalohydrolase: MTP03_22210.

Reaction sequence 16 (genes listed for only part of it)
1. Ammonia <=> L-Glutamine. ATP + L-Glutamate + Ammonia <=> ADP + Orthophosphate + L-Glutamine (R00253, EC 6.3.1.2). Catalysed by glutamine synthetase: MTP03_30840, glnA (MTP03_30990), glnA4 (MTP03_33580).
2. L-Glutamine <=> Carbamoyl phosphate. 2 ATP + L-Glutamine + HCO3- + H2O <=> 2 ADP + Orthophosphate + L-Glutamate + Carbamoyl phosphate (R00575, EC 6.3.5.5). Catalysed by carbamoyl-phosphate synthase large subunit: carB (MTP03_29340); carbamoyl-phosphate synthase small subunit: carA (MTP03_29350).
3. Carbamoyl phosphate <=> L-Citrulline. Reaction R01398. No gene is listed for this step.
4. L-Citrulline <=> N-(L-Arginino)succinate. ATP + L-Citrulline + L-Aspartate <=> AMP + Diphosphate + N-(L-Arginino)succinate (R01954, EC 6.3.4.5). Catalysed by argininosuccinate synthase: argG (MTP03_26740).
5. N-(L-Arginino)succinate <=> L-Arginine. N-(L-Arginino)succinate <=> Fumarate + L-Arginine (R01086, EC 4.3.2.1). Catalysed by argininosuccinate lyase: argH (MTP03_26730).
6. L-Arginine <=> CO2 + Ammonia. Reaction R13308. No gene is listed for this step.

Reaction sequence 17
1. Chorismate <=> Prephenate (R01715, EC 5.4.99.5). Catalysed by chorismate mutase: MTP03_08390.
2. Prephenate <=> Phenylpyruvate. Prephenate <=> Phenylpyruvate + H2O + CO2 (R01373, EC 4.2.1.51). Catalysed by prephenate dehydratase: pheA (MTP03_01390).
3. Phenylpyruvate <=> L-Phenylalanine. L-Phenylalanine + 2-Oxoglutarate <=> Phenylpyruvate + L-Glutamate (R00694, EC 2.6.1.9). Catalysed by histidinol-phosphate aminotransferase: MTP03_22530, MTP03_22540, pat.

Reaction sequence 18
1. Dimethylallyl diphosphate + Isopentenyl diphosphate <=> Geranyl diphosphate. Dimethylallyl diphosphate + Isopentenyl diphosphate <=> Diphosphate + Geranyl diphosphate (R01658, EC 2.5.1.1). Catalysed by geranylgeranyl diphosphate synthase, type I: MTP03_30050.
2. Geranyl diphosphate + Isopentenyl diphosphate <=> trans,trans-Farnesyl diphosphate. Geranyl diphosphate + Isopentenyl diphosphate <=> Diphosphate + trans,trans-Farnesyl diphosphate (R02003, EC 2.5.1.10). Catalysed by geranylgeranyl diphosphate synthase, type I: MTP03_30050.
3. trans,trans-Farnesyl diphosphate + Isopentenyl diphosphate <=> Geranylgeranyl diphosphate. trans,trans-Farnesyl diphosphate + Isopentenyl diphosphate <=> Diphosphate + Geranylgeranyl diphosphate (R02061, EC 2.5.1.29). Catalysed by geranylgeranyl diphosphate synthase, type I: MTP03_30050.

Reaction sequence 19 (genes listed for only part of it)
1. D-Glucose 1-phosphate <=> dTDP-glucose. Reaction R02328. No gene is listed for this step.
2. dTDP-glucose <=> dTDP-4-oxo-6-deoxy-D-glucose. dTDP-glucose <=> dTDP-4-oxo-6-deoxy-D-glucose + H2O (R06513, EC 4.2.1.46). Catalysed by dTDP-glucose 4,6-dehydratase: MTP03_42650.

The pathway described above: Biosynthesis of secondary metabolites - Tsukamurella sp. PLM1
KEGG pathway tsd01110
Class: Pathway map
